One subsystem of Model Exported from COBRA Toolbox (emilpaulitz/PCM), a genome-scale metabolic model of an organism or community that the file does not name: 10 reactions and 2 genes.

1. UTP:alpha-D-galactose-1-phosphate uridylyltransferase, EC 2.7.7.10, 2.7.7.64
   Uridine triphosphate + alpha-D-Galactose 1-phosphate + 0.448643 prot_standard -> Diphosphate, Pyrophosphate + UDP-alpha-D-galactose + H+, proton  (chloroplast)
   Note: Evidence and GPR from Uniprot or BRENDA

2. UTP:alpha-D-galactose-1-phosphate uridylyltransferase (reversible), EC 2.7.7.10, 2.7.7.64
   Diphosphate, Pyrophosphate + UDP-alpha-D-galactose + H+, proton + 0.448643 prot_standard -> Uridine triphosphate + alpha-D-Galactose 1-phosphate  (chloroplast)
   Note: Evidence and GPR from Uniprot or BRENDA

3. UDPG pyrophosphorylase, EC 2.7.7.9
   Uridine triphosphate + H+, proton + Glucose 1-phosphate + 0.0365105 prot_G00820 -> Diphosphate, Pyrophosphate + UDP-Glucose  (chloroplast)
   Genes: ATCol_0_3G49910

4. UDPG pyrophosphorylase (reversible), EC 2.7.7.9
   Diphosphate, Pyrophosphate + UDP-Glucose + 0.0365105 prot_G00820 -> Uridine triphosphate + H+, proton + Glucose 1-phosphate  (chloroplast)
   Genes: ATCol_0_3G49910

5. UDP-glucose:alpha-D-galactose-1-phosphate uridylyltransferase (reversible), EC 2.7.7.12
   UDP-alpha-D-galactose + 2 H+, proton + Glucose 1-phosphate + 0.448643 prot_standard -> UDP-Glucose + alpha-D-Galactose 1-phosphate  (chloroplast)
   Note: Evidence and GPR from Uniprot or BRENDA

6. UDP-glucose:alpha-D-galactose-1-phosphate uridylyltransferase, EC 2.7.7.12
   UDP-Glucose + alpha-D-Galactose 1-phosphate + 0.448643 prot_standard -> UDP-alpha-D-galactose + 2 H+, proton + Glucose 1-phosphate  (chloroplast)
   Note: Evidence and GPR from Uniprot or BRENDA

7. UDPG epimerase (reversible), EC 5.1.3.2
   UDP-alpha-D-galactose + 0.271325 prot_G00509 -> UDP-Glucose  (chloroplast)
   Genes: ATCol_0_2G43510

8. UDPG epimerase, EC 5.1.3.2
   UDP-Glucose + 0.271325 prot_G00509 -> UDP-alpha-D-galactose  (chloroplast)
   Genes: ATCol_0_2G43510

9. ATP:alpha-D-galactose 1-phosphotransferase, EC 2.7.1.6
   Adenosine 5-triphosphate + H+, proton + alpha-D-Galactose + 0.448643 prot_standard -> Adenosine 5-diphosphate + alpha-D-Galactose 1-phosphate  (chloroplast)
   Note: Evidence and GPR from Uniprot or BRENDA

10. ATP:alpha-D-galactose 1-phosphotransferase (reversible), EC 2.7.1.6
   Adenosine 5-diphosphate + alpha-D-Galactose 1-phosphate + 0.448643 prot_standard -> Adenosine 5-triphosphate + H+, proton + alpha-D-Galactose  (chloroplast)
   Note: Evidence and GPR from Uniprot or BRENDA

Genes: ATCol_0_2G43510, ATCol_0_3G49910

Subsystem: MetaCyc:stachyose degradation